# Cardiolipin Biosynthesis CL(i-14:0/15:0/a-15:0/18:2(9Z,11Z)) (SMP0312238)

Organism: Mus musculus
Category: Metabolite Pathway / Metabolic

## Summary
Cardiolipin (CL) is an important component of the inner mitochondrial membrane where it constitutes about 20% of the total lipid composition. It is essential for the optimal function of numerous enzymes that are involved in mitochondrial energy metabolism (Wikipedia). Cardiolipin biosynthesis occurs mainly in the mitochondria, but there also exists an alternative synthesis route for CDP-diacylglycerol that takes place in the endoplasmic reticulum. This second route may supplement this pathway. All membrane-localized enzymes are coloured dark green in the image. First, dihydroxyacetone phosphate (or glycerone phosphate) from glycolysis is used by the cytosolic enzyme glycerol-3-phosphate dehydrogenase [NAD(+)] to synthesize sn-glycerol 3-phosphate. Second, the mitochondrial outer membrane enzyme glycerol-3-phosphate acyltransferase esterifies an acyl-group to the sn-1 position of sn-glycerol 3-phosphate to form 1-acyl-sn-glycerol 3-phosphate (lysophosphatidic acid or LPA). Third, the enzyme 1-acyl-sn-glycerol-3-phosphate acyltransferase converts LPA into phosphatidic acid (PA or 1,2-diacyl-sn-glycerol 3-phosphate) by esterifying an acyl-group to the sn-2 position of the glycerol backbone. PA is then transferred to the inner mitochondrial membrane to continue cardiolipin synthesis. Fourth, magnesium-dependent phosphatidate cytidylyltransferase catalyzes the conversion of PA into CDP-diacylglycerol. Fifth, CDP-diacylglycerol--glycerol-3-phosphate 3-phosphatidyltransferase synthesizes phosphatidylglycerophosphate (PGP). Sixth, phosphatidylglycerophosphatase and protein-tyrosine phosphatase dephosphorylates PGP to form phosphatidylglycerol (PG). Last, cardiolipin synthase catalyzes the synthesis of cardiolipin by transferring a phosphatidyl group from a second CDP-diacylglycerol to PG. It requires a divalent metal cation cofactor.

## Reactions among these elements
1. Dihydroxyacetone phosphate + NADH => Glycerol 3-phosphate + NAD; catalysed by Glycerol-3-phosphate dehydrogenase [NAD(+)], cytoplasmic (Gpd1)
2. Isotetradecanoyl-CoA + Glycerol 3-phosphate => Coenzyme A + LysoPA(i-14:0/0:0); catalysed by Glycerol-3-phosphate acyltransferase

## Proteins
Glycerol-3-phosphate dehydrogenase [NAD(+)], cytoplasmic (Gpd1, P13707); Glycerol-3-phosphate dehydrogenase [NAD(+)], cytoplasmic (Gpd1, Q5DTS5); 1-Acyl-sn-glycerol-3-phosphate acyltransferase epsilon (Agpat5, Q9D1E8); 1-acyl-sn-glycerol-3-phosphate acyltransferase epsilon (Agpat5, Q8CGN6); Phosphatidate cytidylyltransferase 2 (Cds2, Q99L43); Phosphatidate cytidylyltransferase 2 (Cds2, Q6NSU1); CDP-diacylglycerol--glycerol-3-phosphate 3-phosphatidyltransferase, mitochondrial (Pgs1, Q8BHF7); CDP-diacylglycerol--glycerol-3-phosphate 3-phosphatidyltransferase, mitochondrial (Pgs1, Q8R4R7); Phosphatidylglycerophosphatase and protein-tyrosine phosphatase 1 (Ptpmt1, Q66GT5); Phosphatidylglycerophosphatase and protein-tyrosine phosphatase 1 (Ptpmt1, Q9D622); Glycerol-3-phosphate acyltransferase; Cardiolipin synthase

## Genes in the diagram
Gpam, Crls1

## Metabolites
CDP-DG(a-15:0/18:2(9Z,11Z)); Coenzyme A; Cytidine monophosphate; Cytidine triphosphate; Dihydroxyacetone phosphate; Glycerol 3-phosphate; Hydrogen Ion; Isotetradecanoyl-CoA; LysoPA(i-14:0/0:0); NAD; NADH; Pentadecanoyl-CoA; PG(16:0/16:0); Phosphate; Pyrophosphate; Water

## References
PMID 3027100, PMID 3755721, PMID 3015943, PMID 1721057, PMID 16682971, PMID 16141072